Reactions with no subsystem in Staphylococcus aureus subsp. aureus JH1 (part 3 of 4)
Subsystem of Staphylococcus aureus subsp. aureus JH1 SEED model (ModelSEED/ProjectNotebooks), a genome-scale metabolic model of Staphylococcus aureus subsp. aureus JH1. It holds 572 reactions and 342 genes.

reaction | equation | compartment | EC | gene rule | PMID
rxn02005: trehalose transport via PEP:Pyr PTS | Phosphoenolpyruvate [cytosol] + TRHL [extracellular] ⇌ Pyruvate [cytosol] + Trehalose 6-phosphate [cytosol] | several | 2.7.1.69 | peg.438 | -
rxn05610: D-mannose transport via PEP:Pyr PTS | Phosphoenolpyruvate [cytosol] + D-Mannose [extracellular] ⇌ Pyruvate [cytosol] + D-mannose-6-phosphate [cytosol] | several | 2.7.1.69 | peg.1057 | -
rxn05655: sucrose transport via PEP:Pyr PTS | Phosphoenolpyruvate [cytosol] + Sucrose [extracellular] ⇌ Pyruvate [cytosol] + 6-Phosphosucrose [cytosol] | several | - | peg.1839 | -
rxn05617: mannitol transport via PEP:Pyr PTS | Phosphoenolpyruvate [cytosol] + D-Mannitol [extracellular] ⇌ Pyruvate [cytosol] + D-mannitol-1-phosphate [cytosol] | several | 2.7.1.69 | peg.293 and peg.291 | -
rxn05607: maltose transport via PEP:Pyr PTS | Phosphoenolpyruvate [cytosol] + Maltose [extracellular] ⇌ Pyruvate [cytosol] + maltose-6-phosphate [cytosol] | several | - | peg.2022 | -
rxn01870: D-Fructose 1-phosphate D-glyceraldehyde-3-phosphate-lyase | D-fructose-1-phosphate ⇌ Glycerone-phosphate + D-Glyceraldehyde | cytosol | 4.1.2.13 | peg.265 | -
rxn00743: Glycerone phosphate phosphohydrolase (alkaline optimum) | H2O + Glycerone-phosphate → Phosphate + H+ + Glycerone | cytosol | 3.1.3.1 | peg.1099 | -
rxn01977: alpha-D-Glucose 6-phosphate ketol-isomerase | D-glucose-6-phosphate ⇌ beta-D-Glucose 6-phosphate | cytosol | 5.1.3.15 | (peg.864) or (peg.2258) | -
rxn09992: Salicin 6-phosphate glucohydrolase | H2O + Salicin-6P ⇌ D-glucose-6-phosphate + Saligenin | cytosol | 3.2.1.86 | peg.1958 | -
rxn08025: Arbutin 6-phosphate glucohydrolase | H2O + Arbutin-6P ⇌ D-glucose-6-phosphate + Quinol | cytosol | 3.2.1.86 | peg.1958 | -
rxn05252: FACOAL170(ISO) | ATP + CoA + H+ + fa11 → PPi + AMP + fa11coa | cytosol | 6.2.1.3 | (peg.2433) or (peg.1889) | -
rxn05173: L-Arabinose-ABC transport | H2O [cytosol] + ATP [cytosol] + L-Arabinose [extracellular] → ADP [cytosol] + Phosphate [cytosol] + H+ [cytosol] + L-Arabinose [cytosol] | several | - | peg.1947 | -
rxn01291: L-Arabitol:NADP+ 1-oxidoreductase | NADP + L-Lyxitol ⇌ NADPH + H+ + L-Arabinose | cytosol | 1.1.1.21 | (peg.144) or (peg.2539) | -
rxn05536: Dipeptide transport via ABC system (met-ala) | H2O [cytosol] + ATP [cytosol] + met-L-ala-L [extracellular] → ADP [cytosol] + Phosphate [cytosol] + H+ [cytosol] + met-L-ala-L [cytosol] | several | 3.A.1.5.- | peg.1898 | -
rxn05155: L-Glutamine-ABC transport | H2O [cytosol] + ATP [cytosol] + L-Glutamine [extracellular] → ADP [cytosol] + Phosphate [cytosol] + L-Glutamine [cytosol] + H+ [cytosol] | several | 3.6.3.21, 7.4.2.1 | peg.81 | -
rxn05296: Protein synthesis (B. subtilis) | 0.4928 L-Glutamate + 0.7723 Glycine + 0.5051 L-Alanine + 0.6114 L-Lysine + 0.2801 L-Aspartate + 0.3653 L-Arginine + 0.4928 L-Glutamine + 0.4091 L-Serine + 0.2145 L-Methionine + 0.1028 L-Tryptophan + 0.3329 L-Phenylalanine + 0.2097 L-Tyrosine + 0.1073 L-Cysteine + 0.6555 L-Leucine + 0.1546 L-Histidine + 0.3041 L-Proline + 0.2801 L-Asparagine + 0.5807 L-Valine + 0.3526 L-Threonine + 0.5107 L-Isoleucine ⇌ Protein | cytosol | - | (peg.396 and peg.2205 and peg.1650 and peg.59 and peg.532 and peg.2678 and peg.58 and peg.63 and peg.413 and peg.530 and peg.66 and peg.65 and peg.2168 and peg.397 and peg.61 and peg.2200 and peg.1341 and peg.260 and peg.2679 and peg.348 and peg.2284 and peg.1582 and peg.64 and peg.60 and peg.413 and peg.740 and peg.396 and peg.67 and peg.117 and peg.686 and peg.1493 and peg.57 and peg.401 and peg.2682 and peg.1464 and peg.415 and peg.368 and peg.50 and peg.1583 and peg.403 and peg.62 and peg.1667 and peg.88 and peg.68 and peg.2213 and peg.56 and peg.44 and peg.2285 and peg.2162 and peg.2164 and peg.1498 and peg.938 and peg.202 and peg.43 and peg.402 and peg.946 and peg.2164 and peg.2368 and peg.351 and peg.456 and peg.52 and peg.352 and peg.2682 and peg.2683 and peg.1316 and peg.981 and peg.48 and peg.738 and peg.51 and peg.2677) or (peg.396 and peg.2205 and peg.1650 and peg.59 and peg.532 and peg.2678 and peg.58 and peg.63 and peg.413 and peg.530 and peg.66 and peg.65 and peg.2168 and peg.397 and peg.61 and peg.2200 and peg.1341 and peg.260 and peg.2679 and peg.348 and peg.2284 and peg.1582 and peg.64 and peg.60 and peg.413 and peg.740 and peg.396 and peg.67 and peg.117 and peg.686 and peg.1493 and peg.57 and peg.401 and peg.2682 and peg.1464 and peg.415 and peg.368 and peg.50 and peg.1583 and peg.403 and peg.62 and peg.1667 and peg.88 and peg.68 and peg.2213 and peg.56 and peg.44 and peg.2285 and peg.2162 and peg.2164 and peg.1498 and peg.938 and peg.202 and peg.43 and peg.402 and peg.946 and peg.2164 and peg.2368 and peg.351 and peg.456 and peg.52 and peg.352 and peg.2682 and peg.2683 and peg.412 and peg.981 and peg.48 and peg.738 and peg.51 and peg.2677) | -
rxn00414: Carbon-dioxide:L-glutamine amido-ligase (ADP-forming, | H2O + 2 ATP + L-Glutamine + H2CO3 → 2 ADP + Phosphate + L-Glutamate + H+ + Carbamoylphosphate | cytosol | 6.3.5.5 | peg.2176 and peg.2177 | -
rxn05298: GLUt4i | L-Glutamate [extracellular] + Na+ [extracellular] ⇌ L-Glutamate [cytosol] + Na+ [cytosol] | several | - | peg.515 | -
rxn00350: glutathione hydralase (periplasmic) | H2O + GSH ⇌ L-Glutamate + Cys-Gly | cytosol | 2.3.2.2 | peg.1896 | -
rxn02791: (5-Glutamyl)-peptide:amino-acid 5-glutamyltransferase | L-Glutamate + L-3-Cyanoalanine ⇌ H2O + gamma-Glutamyl-beta-cyanoalanine | cytosol | 2.3.2.2 | peg.1896 | -
rxn05297: GLUt2 | L-Glutamate [extracellular] + H+ [extracellular] ⇌ L-Glutamate [cytosol] + H+ [cytosol] | several | - | peg.1519 | -
rxn02792: (5-Glutamyl)-peptide:amino-acid 5-glutamyltransferase | L-Glutamate + H+ + L-3-Cyanoalanine → H2O + CO2 + gamma-Glutamyl-3-aminopropiononitrile | cytosol | 2.3.2.2 | peg.1896 | -
rxn03087: N-Succinyl-L-2,6-diaminoheptanedioate:2-ocoglytarate | 2-Oxoglutarate + N-Succinyl-L-2,6-diaminopimelate ⇌ L-Glutamate + N-Succinyl-L-2-amino-6-oxopimelate | cytosol | 2.6.1.17 | peg.1096 | -
rxn02339: 4-Hydroxy-L-glutamate:2-oxoglutarate aminotransferase | 2-Oxoglutarate + 4-Hydroxy-L-glutamate ⇌ L-Glutamate + 4-Hydroxy-2-oxoglutarate | cytosol | 2.6.1.23 | peg.2646 | -
rxn01210: 10-Formyltetrahydrofolate:L-glutamate ligase (ADP-forming) | ATP + L-Glutamate + 10-Formyltetrahydrofolate → ADP + Phosphate + H+ + 10-Formyl-THF-L-glutamate | cytosol | 6.3.2.12 | peg.369 | -
rxn01018: Carbamoyl-phosphate:L-aspartate carbamoyltransferase | L-Aspartate + Carbamoylphosphate → Phosphate + 2 H+ + N-Carbamoyl-L-aspartate | cytosol | 2.1.3.2 | peg.2174 | -
rxn01465: (S)-Dihydroorotate amidohydrolase | H2O + S-Dihydroorotate ⇌ H+ + N-Carbamoyl-L-aspartate | cytosol | 3.5.2.3 | peg.2175 | -
rxn05544: Dipeptide transport via ABC system (ala-leu) | H2O [cytosol] + ATP [cytosol] + Ala-Leu [extracellular] → ADP [cytosol] + Phosphate [cytosol] + H+ [cytosol] + Ala-Leu [cytosol] | several | 3.6.3.23, 3.A.1.5.- | peg.1898 | -
rxn02916: 6-Amino-2-oxohexanoate cyclation | 2-Oxo-6-aminocaproate → H2O + H+ + delta1-Piperideine-2-carboxylate | cytosol | - | UNIVERSAL | -
rxn05549: Deoxyribose transport via ABC system | H2O [cytosol] + ATP [cytosol] + Thyminose [extracellular] → ADP [cytosol] + Phosphate [cytosol] + H+ [cytosol] + Thyminose [cytosol] | several | 3.6.3.17 | peg.1955 | -
rxn05616: magnesium transport in/out via permease (no H+) | Mg [extracellular] → Mg [cytosol] | several | 1.A.35.-.- | UNIVERSAL | -
rxn02186: 2,3-Dihydroxy-3-methylbutanoate:NADP+ oxidoreductase (isomerizing) | NADPH + H+ + ALCTT ⇌ NADP + 2,3-Dihydroxy-isovalerate | cytosol | 1.1.1.86 | peg.787 | -
rxn00369: GTP:cytidine 5'-phosphotransferase | GTP + Cytidine ⇌ GDP + CMP | cytosol | 2.7.1.48 | peg.1471 | -
rxn05614: L-methionine R-oxide transport via ABC system | H2O [cytosol] + ATP [cytosol] + L-methionine R-oxide [extracellular] → ADP [cytosol] + Phosphate [cytosol] + H+ [cytosol] + L-methionine R-oxide [cytosol] | several | - | (peg.2519 and peg.427 and peg.2297) or (peg.723 and peg.427 and peg.2297) or (peg.1195 and peg.427 and peg.2297) or (peg.2519 and peg.2297 and peg.2520 and peg.2297) or (peg.723 and peg.2297 and peg.2520 and peg.2297) or (peg.1195 and peg.2297 and peg.2520 and peg.2297) or (peg.2519 and peg.427 and peg.426) or (peg.723 and peg.427 and peg.426) or (peg.1195 and peg.427 and peg.426) or (peg.2519 and peg.2297 and peg.2520 and peg.426) or (peg.723 and peg.2297 and peg.2520 and peg.426) or (peg.1195 and peg.2297 and peg.2520 and peg.426) | -
rxn10304: isopentadecanoyl-lipoteichoic acid synthesis (n=24), linked, glucose substituted | 24 UDP-glucose + Isopentadecanoyllipoteichoic acid (n=24), linked, unsubstituted ⇌ 24 UDP + Isopentadecanoyllipoteichoic acid (n=24), linked, glucose substituted | cytosol | 2.4.1.52 | peg.2442 | -
rxn05557: iron (III) dicitrate transport via ABC system | H2O [cytosol] + ATP [cytosol] + 2 Citrate [extracellular] + fe3 [extracellular] → ADP [cytosol] + Phosphate [cytosol] + H+ [cytosol] + 2 Citrate [cytosol] + fe3 [cytosol] | several | - | peg.2365 | -
rxn00056: Fe(II):oxygen oxidoreductase | O2 + 4 H+ + 4 Fe2+ ⇌ 2 H2O + 4 fe3 | cytosol | 1.16.3.1 | peg.278 | -
rxn05734: aldehyde dehydrogenase (glyoxylate, NAD) | H2O + NAD + Glyoxalate ⇌ NADH + 2 H+ + Oxalate | cytosol | - | (peg.262) or (peg.2661) | -
rxn10283: isoheptadecanoyl-UDP-glucosyltransferase (monoglucosyl) | UDP-glucose + 1,2-Diisoheptadecanoyl-sn-glycerol ⇌ UDP + Monoglucosyl-1,2 diisoheptadecanoylglycerol | cytosol | - | peg.1746 | -
rxn10274: isoheptadecanoyl-UDP-glucosyltransferase (diglucosyl) | UDP-glucose + Monoglucosyl-1,2 diisoheptadecanoylglycerol ⇌ UDP + Diglucosyl-1,2 diisoheptadecanoylglycerol | cytosol | - | peg.1746 | -
rxn10292: isoheptadecanoyl-lipoteichoic acid synthesis (n=24), linked, unsubstituted | 24 CDPglycerol + Diglucosyl-1,2 diisoheptadecanoylglycerol ⇌ 24 CMP + Isoheptadecanoyllipoteichoic acid (n=24), linked, unsubstituted | cytosol | 2.7.8.12 | INITIAL GAP FILLING | -
rxn10310: isoheptadecanoyl-lipoteichoic acid synthesis (n=24), linked, N-acetylglucosamine substituted | 24 UDP-N-acetylglucosamine + Isoheptadecanoyllipoteichoic acid (n=24), linked, unsubstituted ⇌ 24 UDP + Isoheptadecanoyllipoteichoic acid (n=24), linked, N-acetyl-D-glucosamine | cytosol | 2.7.8.- | peg.2379 | -
rxn10319: isoheptadecanoyl-lipoteichoic acid synthesis (n=24), unlinked, D-alanine substituted | 24 ATP + 24 D-Alanine + Isoheptadecanoyllipoteichoic acid (n=24), linked, unsubstituted → 24 PPi + 24 AMP + Isoheptadecanoyllipoteichoic acid (n=24), linked, D-alanine substituted | cytosol | - | peg.1543 | -
rxn10301: isoheptadecanoyl-lipoteichoic acid synthesis (n=24), linked, glucose substituted | 24 UDP-glucose + Isoheptadecanoyllipoteichoic acid (n=24), linked, unsubstituted ⇌ 24 UDP + Isoheptadecanoyllipoteichoic acid (n=24), linked, glucose substituted | cytosol | 2.4.1.52 | peg.2442 | -
rxn07584: ATP:lipoate adenylyltransferase | ATP + H+ + Lipoate ⇌ PPi + Lipoyl-AMP | cytosol | 2.7.7.63 | (peg.569) or (peg.1411) or (peg.2419) | -
rxn03906 | NADH + O2 + 2 H+ + 1-Hydroxy-2-naphthoate → H2O + NAD + CO2 + 1,2-Naphthalenediol | cytosol | 1.14.13.1 | peg.2157 | -
rxn05194: 2-(beta-D-Glucosyl)-sn-glycerol ABC transport | H2O [cytosol] + ATP [cytosol] + 2-(beta-D-Glucosyl)-sn-glycerol [extracellular] → ADP [cytosol] + Phosphate [cytosol] + H+ [cytosol] + 2-(beta-D-Glucosyl)-sn-glycerol [cytosol] | several | - | peg.1947 | -
rxn03483: 2',3'-Cyclic GMP 3'-nucleotidohydrolase | H2O + 2',3'-Cyclic GMP → Gp | cytosol | 3.1.4.16 | (peg.822) or (peg.1780) | -
rxn05229: NCAIR synthetase and NCAIR mutase | ATP + H2CO3 + AIR → ADP + Phosphate + H+ + 5'-Phosphoribosyl-4-carboxy-5-aminoimidazole | cytosol | - | peg.1630 and peg.1592 | -
rxn10042: ATP synthase (four protons for one ATP) | ADP [cytosol] + Phosphate [cytosol] + 4 H+ [extracellular] ⇌ H2O [cytosol] + ATP [cytosol] + 3 H+ [cytosol] | several | 3.6.3.14 | peg.248 and peg.314 and peg.247 and peg.246 and peg.245 and peg.250 and peg.249 and peg.313 and peg.312 | -
rxn01343: ATP:Sedoheptulose 7-phosphate 1-phosphotransferase | ATP + Sedoheptulose7-phosphate ⇌ ADP + Sedoheptulose 1,7-bisphosphate | cytosol | 2.7.1.11 | peg.333 | -
rxn05234: Ribonucleotide reductase: GTP | GTP + trdrd → H2O + dGTP + trdox | cytosol | 1.17.4.2 | peg.896 | -
rxn10286: isopentadecanoyl-UDP-glucosyltransferase (monoglucosyl) | UDP-glucose + 1,2-Diisopentadecanoyl-sn-glycerol ⇌ UDP + Monoglucosyl-1,2 diisopentadecanoylglycerol | cytosol | - | peg.1746 | -
rxn10277: isopentadecanoyl-UDP-glucosyltransferase (diglucosyl) | UDP-glucose + Monoglucosyl-1,2 diisopentadecanoylglycerol ⇌ UDP + Diglucosyl-1,2 diisopentadecanoylglycerol | cytosol | - | peg.1746 | -
rxn05187: Vitamin ABC transport | H2O [cytosol] + ATP [cytosol] + Vitamin B12 [extracellular] → ADP [cytosol] + Phosphate [cytosol] + H+ [cytosol] + Vitamin B12 [cytosol] | several | - | peg.2366 | -
rxn04745: salicylate,NADH:oxygen oxidoreductase | NADH + O2 + 2 H+ + 4-Hydroxymethylsalicylate → H2O + NAD + CO2 + 4-Hydroxymethylcatechol | cytosol | 1.14.13.1 | peg.2157 | -
rxn02853: Imidazole acetaldehyde:NAD+ oxidoreductase | H2O + NAD + Imidazole acetaldehyde ⇌ NADH + 2 H+ + 4-Imidazoleacetate | cytosol | 1.2.1.3 | (peg.262) or (peg.2661) | -
rxn05307: SERt2 | L-Serine [extracellular] + H+ [extracellular] ⇌ L-Serine [cytosol] + H+ [cytosol] | several | 2.A.42.-.- | (peg.335) or (peg.634) | -
rxn10288: isohexadecanoyl-UDP-glucosyltransferase (monoglucosyl) | UDP-glucose + 1,2-Diisohexadecanoyl-sn-glycerol ⇌ UDP + Monoglucosyl-1,2 diisohexadecanoylglycerol | cytosol | - | peg.1746 | -
rxn10279: isohexadecanoyl-UDP-glucosyltransferase (diglucosyl) | UDP-glucose + Monoglucosyl-1,2 diisohexadecanoylglycerol ⇌ UDP + Diglucosyl-1,2 diisohexadecanoylglycerol | cytosol | - | peg.1746 | -
rxn03975: FMNH2:NADP+ oxidoreductase | NADP + flavin_mononucleotide reduced_C17H22N4O9P ⇌ NADPH + FMN + H+ | cytosol | 1.5.1.29 | peg.557 | -
rxn03974: FMNH2:NAD+ oxidoreductase | NAD + flavin_mononucleotide reduced_C17H22N4O9P ⇌ NADH + FMN + H+ | cytosol | 1.5.1.29 | peg.557 | -
rxn05189: Fe(III)dicitrate-ABC transport | H2O [cytosol] + ATP [cytosol] + Fe(III)dicitrate [extracellular] → ADP [cytosol] + Phosphate [cytosol] + H+ [cytosol] + Fe(III)dicitrate [cytosol] | several | 3.6.3.34, 7.2.2.r | peg.2365 | -
rxn05145: Orthophosphate-ABC transport | H2O [cytosol] + ATP [cytosol] + Phosphate [extracellular] ⇌ ADP [cytosol] + 2 Phosphate [cytosol] + H+ [cytosol] | several | 3.6.3.27, 3.A.1.7.-, 7.3.2.1 | peg.1268 and peg.1266 and peg.1265 | -
rxn05460: 3-Oxooctodecanoyl-ACP:malonyl-[acyl-carrier-protein] C-acyltransferase (decarboxylating) | H+ + hexadecanoyl-acp + Malonyl-acyl-carrierprotein- → CO2 + ACP + 3-Oxooctodecanoyl-ACP | cytosol | 2.3.1.0 | peg.2237 and peg.2271 | -
rxn05461: 3-Hydroxyoctodecanoyl-ACP:NADP+ oxidoreductase | NADPH + H+ + 3-Oxooctodecanoyl-ACP ⇌ NADP + 3-Hydroxyoctodecanoyl-ACP | cytosol | 1.1.1.0 | peg.208 | -
rxn05462: trans-Octodec-2-enoyl-ACP hydro-lyase | 3-Hydroxyoctodecanoyl-ACP ⇌ H2O + trans-Octodec-2-enoyl-ACP | cytosol | 4.2.1.0 | peg.309 | -
rxn05464: trans-Octodec-2-enoyl-ACP:NAD+ oxidoreductase (A-specific) | NADH + H+ + trans-Octodec-2-enoyl-ACP → NAD + Octodecanoyl-ACP | cytosol | 1.3.1.0 | peg.1752 | -
rxn10281: myristoyl-UDP-glucosyltransferase (monoglucosyl) | UDP-glucose + 1,2-Diacyl-sn-glycerol ditetradecanoyl ⇌ UDP + Monoglucosyl-1,2 dimyristoylglycerol | cytosol | - | peg.1746 | -
rxn10272: myristoyl-UDP-glucosyltransferase (diglucosyl) | UDP-glucose + Monoglucosyl-1,2 dimyristoylglycerol ⇌ UDP + Diglucosyl-1,2 dimyristoylglycerol | cytosol | - | peg.1746 | -
rxn05555: iron (II) transport via ABC system | H2O [cytosol] + ATP [cytosol] + Fe2+ [extracellular] → ADP [cytosol] + Phosphate [cytosol] + H+ [cytosol] + Fe2+ [cytosol] | several | - | UNIVERSAL | -
rxn03241: (S)-3-Hydroxytetradecanoyl-CoA hydro-lyase | (S)-3-Hydroxytetradecanoyl-CoA ⇌ H2O + (2E)-Tetradecenoyl-CoA | cytosol | 4.2.1.17 | peg.1997 | -
rxn10014: acyl-CoA dehydrogenase (tetradecanoyl-CoA) | NADH + H+ + (2E)-Tetradecenoyl-CoA → NAD + Myristoyl-CoA | cytosol | 1.3.99.3 | (peg.1971) or (peg.2141) | -
rxn05507: arsenite transporter via uniport | Arsenite [cytosol] ⇌ Arsenite [extracellular] | several | - | peg.130 | -
rxn00212: UDPglucose pyrophosphohydrolase | H2O + UDP-glucose → Glucose-1-phosphate + UMP | cytosol | 3.6.1.8 | peg.2318 | -
rxn06076: 2'-Deoxycytidine diphosphate:oxidized-thioredoxin 2'-oxidoreductase | CDP + trdrd → H2O + dCDP + trdox | cytosol | 1.17.4.1 | peg.2350 and peg.2351 and peg.2352 | -
rxn05579: betaine (glycine betaine) transport in/out via proton symport | H+ [extracellular] + BET [extracellular] ⇌ H+ [cytosol] + BET [cytosol] | several | 2.A.1.6.- | (peg.1326) or (peg.16) | -
rxn10299: myristoyl-lipoteichoic acid synthesis (n=24), linked, glucose substituted | 24 UDP-glucose + Myristoyllipoteichoic acid (n=24), linked, unsubstituted ⇌ 24 UDP + Myristoyllipoteichoic acid (n=24), linked, glucose substituted | cytosol | 2.4.1.52 | peg.2442 | -
rxn05023 | H2O + 1,4-Dihydroxy-2-naphthoyl-CoA → CoA + H+ + 1-4-Dihydroxy-2-naphthoate | cytosol | 3.1.2.- | UNIVERSAL | -
rxn08333: 1,4-dihydroxy-2-naphthoate octaprenyltransferase | H+ + 1-4-Dihydroxy-2-naphthoate + Farnesylfarnesylgeraniol → CO2 + PPi + 2-Demethylmenaquinol 8 | cytosol | 2.5.1.74 | peg.1641 | -
rxn08528: fumarate reductase | Fumarate + 2-Demethylmenaquinol 8 ⇌ Succinate + 2-Demethylmenaquinone 8 | cytosol | 1.3.99.1 | peg.1571 | -
rxn08527: fumarate reductase | Fumarate + Menaquinol 8 ⇌ Succinate + Menaquinone 8 | cytosol | 1.3.99.1 | peg.1571 | -
rxn09272: succinate dehydrogenase (irreversible) | Succinate + Ubiquinone-8 ⇌ Fumarate + Ubiquinol-8 | cytosol | 1.3.99.1 | peg.1571 | -
rxn10094: S-adenosylmethione:2-demethylmenaquinone methyltransferase | S-Adenosyl-L-methionine + 2-Demethylmenaquinone 8 → S-Adenosyl-homocysteine + H+ + Menaquinone 8 | cytosol | - | (peg.1431) or (peg.1957) | -
rxn11944: Methyltransferase | S-Adenosyl-homocysteine + H+ + 5-Methyltetrahydropteroyltri-L-glutamate ⇌ S-Adenosyl-L-methionine + Tetrahydropteroyltri-L-glutamate | cytosol | 2.1.1.- | peg.541 | -
rxn04133 | H2O + 5-Hydroxyisourate → CO2 + (S)(+)-Allantoin_C4H6N4O3 | cytosol | - | none (spontaneous) | -
rxn05247: FACOAL140(ISO) | ATP + CoA + H+ + fa1 → PPi + AMP + fa1coa | cytosol | 6.2.1.3 | (peg.2433) or (peg.1889) | -
rxn05232: Ribonucleotide reductase: ATP | ATP + trdrd → H2O + dATP + trdox | cytosol | 1.17.4.2 | peg.896 | -
rxn05166: Cobalt-ABC transport | H2O [cytosol] + ATP [cytosol] + Co2+ [extracellular] → ADP [cytosol] + Phosphate [cytosol] + H+ [cytosol] + Co2+ [cytosol] | several | - | peg.46 | -
rxn10473: chlorideion transport out via diffusion | Cl- [extracellular] ⇌ Cl- [cytosol] | several | - | UNIVERSAL | -
rxn01103: 3-Phospho-D-glyceroyl phosphate phosphohydrolase | H2O + 1,3-Bisphospho-D-glycerate → Phosphate + 2 H+ + 3-Phosphoglycerate | cytosol | 3.6.1.7 | peg.1258 | -
rxn05223: Biotin ABC transporter | H2O [cytosol] + ATP [cytosol] + BIOT [extracellular] → ADP [cytosol] + Phosphate [cytosol] + H+ [cytosol] + BIOT [cytosol] | several | - | peg.2138 | -
rxn05215: Sodium-alaninie symporter | L-Alanine [extracellular] + Na+ [extracellular] ⇌ L-Alanine [cytosol] + Na+ [cytosol] | several | - | peg.1750 | -
rxn02286: UDP-N-acetylmuramate:L-alanine ligase (ADP-forming) | ATP + L-Alanine + UDP-MurNAc → ADP + Phosphate + H+ + UDP-N-acetylmuramoyl-L-alanine | cytosol | 6.3.2.8 | peg.99 | -
rxn02008: UDP-N-acetylmuramoyl-L-alanine:D-glutamate ligase(ADP-forming) | ATP + D-Glutamate + UDP-N-acetylmuramoyl-L-alanine → ADP + Phosphate + H+ + UDP-N-acetylmuramoyl-L-alanyl-D-glutamate | cytosol | 6.3.2.9 | peg.1714 | -
rxn05534: Dipeptide transport via ABC system (gly-glu) | H2O [cytosol] + ATP [cytosol] + gly-glu-L [extracellular] → ADP [cytosol] + Phosphate [cytosol] + H+ [cytosol] + gly-glu-L [cytosol] | several | - | peg.1898 | -
rxn05618: manganese transport in via proton symport | Mn2+ [extracellular] + H+ [extracellular] → Mn2+ [cytosol] + H+ [cytosol] | several | 2.A.55.-.- | peg.770 | -
rxn07468 | Dehydrosqualene → 6 H+ + 4,4'-Diaponeurosporene | cytosol | 1.14.99.- | peg.1097 | -
rxn00002: Urea-1-carboxylate amidohydrolase | H2O + 3 H+ + Allophanate → 2 CO2 + 2 NH3 | cytosol | 3.5.1.54 | peg.1474 and peg.1473 | -
rxn05149: Manganese-ABC transport | H2O [cytosol] + ATP [cytosol] + Mn2+ [extracellular] → ADP [cytosol] + Phosphate [cytosol] + Mn2+ [cytosol] + H+ [cytosol] | several | 3.6.3.35, 3.A.1.15.-, 7.2.2.c | peg.716 and peg.718 and peg.717 | -
rxn05619: molybdate transport via ABC system | H2O [cytosol] + ATP [cytosol] + Molybdate [extracellular] → ADP [cytosol] + Phosphate [cytosol] + H+ [cytosol] + Molybdate [cytosol] | several | 3.6.3.29, 3.A.1.8.- | peg.2135 and peg.2134 | -
rxn12468: Unbranched phosphatidylglycerol synthesis | 0.0005013 Phosphatidylglycerol ditetradecanoyl + 0.0004623 Phosphatidylglycerol dihexadecanoyl + 0.000429 Phosphatidylglycerol dioctadecanoyl ⇌ Unbranched phosphatidylglycerol | cytosol | - | UNIVERSAL | -
rxn03239: (S)-3-Hydroxyhexadecanoyl-CoA:NAD+ oxidoreductase | NAD + (S)-3-Hydroxyhexadecanoyl-CoA ⇌ NADH + H+ + 3-Oxopalmitoyl-CoA | cytosol | 1.1.1.35 | (peg.1997) or (peg.1864) | -
rxn10945: EX_pro_L_e | L-Proline [extracellular] ⇌ L-Proline [cytosol] | several | - | peg.2434 | -
rxn05649: D-serine transport in/out via proton symport | H+ [extracellular] + D-Serine [extracellular] ⇌ H+ [cytosol] + D-Serine [cytosol] | several | 2.A.3.1.- | (peg.335) or (peg.634) | -
rxn08275: copper transport out via proton antiport | Cu2+ [cytosol] + H+ [extracellular] ⇌ Cu2+ [extracellular] + H+ [cytosol] | several | - | UNIVERSAL | -
rxn05150: Zinc-ABC transport | H2O [cytosol] + ATP [cytosol] + Zn2+ [extracellular] → ADP [cytosol] + Phosphate [cytosol] + Zn2+ [cytosol] + H+ [cytosol] | several | 3.A.1.15.-, 7.2.2.s | peg.1310 and peg.1311 | -
rxn00105: ATP:nicotinamide-nucleotide adenylyltransferase | ATP + Nicotinamide ribonucleotide ⇌ NAD + PPi | cytosol | 2.7.7.1 | peg.1487 | -
rxn04132 | H2O + 5-Hydroxyisourate → CO2 + (R)-Allantoin | cytosol | - | none (spontaneous) | -
rxn10821: Ca ATPase | H2O [cytosol] + ATP [cytosol] + 2 Ca2+ [cytosol] ⇌ ADP [cytosol] + Phosphate [cytosol] + 2 Ca2+ [extracellular] + H+ [extracellular] | several | - | UNIVERSAL | -
rxn03246: (S)-Hydroxyoctanoyl-CoA:NAD+ oxidoreductase | NAD + (S)-Hydroxyoctanoyl-CoA ⇌ NADH + H+ + 3-Oxooctanoyl-CoA | cytosol | 1.1.1.35 | (peg.1997) or (peg.1864) | -
rxn02166: 4-Nitrophenyl phosphate phosphohydrolase | H2O + 4-Nitrophenyl phosphate → Phosphate + H+ + PNP | cytosol | 3.1.3.1 | peg.1099 | -
rxn05248: FACOAL150(anteiso) | ATP + CoA + H+ + fa4 → PPi + AMP + fa4coa | cytosol | 6.2.1.3 | (peg.2433) or (peg.1889) | -
rxn04750: (S)-3-hydroxyacyl-CoA:NAD+ oxidoreductase | NAD + (3S)-3-Hydroxyadipyl-CoA ⇌ NADH + H+ + 3-Oxoadipyl-CoA | cytosol | 1.1.1.35 | (peg.1997) or (peg.1864) | -
rxn01459: 4-Aminobutyraldehyde:NAD+ oxidoreductase | H2O + NADP + 4-Aminobutanal ⇌ NADPH + 2 H+ + GABA | cytosol | 1.2.1.3 | (peg.262) or (peg.2661) | -
rxn01851: 4-aminobutanal:NAD+ 1-oxidoreductase | H2O + NAD + 4-Aminobutanal ⇌ NADH + 2 H+ + GABA | cytosol | 1.2.1.3 | (peg.262) or (peg.2661) | -
rxn03242: (S)-3-Hydroxydodecanoyl-CoA:NAD+ oxidoreductase | NAD + (S)-3-Hydroxydodecanoyl-CoA ⇌ NADH + H+ + 3-Oxododecanoyl-CoA | cytosol | 1.1.1.35 | (peg.1997) or (peg.1864) | -
rxn05539: Dipeptide transport via ABC system (cgly) | H2O [cytosol] + ATP [cytosol] + Cys-Gly [extracellular] → ADP [cytosol] + Phosphate [cytosol] + H+ [cytosol] + Cys-Gly [cytosol] | several | 3.6.3.23, 3.A.1.5.- | peg.1898 | -
rxn05064: carbamate hydro-lyase | 2 H+ + Carbamate ⇌ CO2 + NH3 | cytosol | 4.2.1.104 | none (spontaneous) | -
rxn10280: palmitoyl-UDP-glucosyltransferase (monoglucosyl) | UDP-glucose + 1,2-Diacyl-sn-glycerol dihexadecanoyl ⇌ UDP + Monoglucosyl-1,2 dipalmitoylglycerol | cytosol | - | peg.1746 | -
rxn10271: palmitoyl-UDP-glucosyltransferase (diglucosyl) | UDP-glucose + Monoglucosyl-1,2 dipalmitoylglycerol ⇌ UDP + Diglucosyl-1,2 dipalmitoylglycerol | cytosol | - | peg.1746 | -
rxn05506: Arsenate transporter | Arsenate [cytosol] → Arsenate [extracellular] | several | - | peg.130 | -
rxn10307: palmitoyl-lipoteichoic acid synthesis (n=24), linked, N-acetylglucosamine substituted | 24 UDP-N-acetylglucosamine + Palmitoyllipoteichoic acid (n=24), linked, unsubstituted ⇌ 24 UDP + Palmitoyllipoteichoic acid (n=24), linked, N-acetyl-D-glucosamine | cytosol | 2.7.8.- | peg.2379 | -
rxn10308: myristoyl-lipoteichoic acid synthesis (n=24), linked, N-acetylglucosamine substituted | 24 UDP-N-acetylglucosamine + Myristoyllipoteichoic acid (n=24), linked, unsubstituted ⇌ 24 UDP + Myristoyllipoteichoic acid (n=24), linked, N-acetyl-D-glucosamine | cytosol | 2.7.8.- | peg.2379 | -
rxn05249: FACOAL150(ISO) | ATP + CoA + H+ + fa3 → PPi + AMP + fa3coa | cytosol | 6.2.1.3 | (peg.2433) or (peg.1889) | -
rxn05184: Choline ABC transport | H2O [cytosol] + ATP [cytosol] + Choline sulfate [extracellular] → ADP [cytosol] + Phosphate [cytosol] + H+ [cytosol] + Choline sulfate [cytosol] | several | - | peg.624 and peg.626 and peg.625 | -
rxn12465: Unbranched phosphatidylethanolamine synthesis | 0.0005249 phosphatidylethanolamine ditetradecanoyl + 0.0004824 phosphatidylethanolamine dihexadecanoyl + 0.0004462 phosphatidylethanolamine dioctadecanoyl ⇌ Unbranched phosphatidylethanolamine | cytosol | - | UNIVERSAL | -
rxn02788: 4-oxalocrotonate tautomerase | 2-Hydroxymuconate ⇌ 4-Oxalocrotonate | cytosol | 5.3.2.- | peg.1294 | -
rxn00062: ATP phosphohydrolase (protein-secreting) | H2O + ATP → ADP + Phosphate + H+ | cytosol | 3.6.1.3 | none (spontaneous) | -
rxn02374: L-glutamate 5-semialdehyde dehydratase (spontaneous) | L-Glutamate5-semialdehyde → H2O + H+ + 1-Pyrroline-5-carboxylate | cytosol | - | none (spontaneous) | -
rxn05206: Potassium uptake | K+ [extracellular] ⇌ K+ [cytosol] | several | 1.A.1.-.- | peg.536 | -
rxn05235: Ribonucleotide reductase: CTP | CTP + trdrd → H2O + dCTP + trdox | cytosol | 1.17.4.2 | peg.896 | -
rxn01664: 2-Aminoadipate 6-semialdehyde | 2-Aminoadipate 6-semialdehyde → H2O + H+ + delta1-Piperideine-6-L-carboxylate | cytosol | 1.4.1.18 | UNIVERSAL | -
rxn05541: Dipeptide transport via ABC system (ala-glu) | H2O [cytosol] + ATP [cytosol] + ala-L-glu-L [extracellular] → ADP [cytosol] + Phosphate [cytosol] + H+ [cytosol] + ala-L-glu-L [cytosol] | several | 3.A.1.5.- | peg.1898 | -
rxn05547: Dipeptide transport via ABC system (gly-gln) | H2O [cytosol] + ATP [cytosol] + Gly-Gln [extracellular] → ADP [cytosol] + Phosphate [cytosol] + H+ [cytosol] + Gly-Gln [cytosol] | several | 3.6.3.23, 3.A.1.5.- | peg.1898 | -
rxn03012 | L-2-Amino-6-oxopimelate → H2O + H+ + tetrahydrodipicolinate | cytosol | 3.5.99.- | none (spontaneous) | -
rxn05219: L-Methionine ABC transport | H2O [cytosol] + ATP [cytosol] + L-Methionine [extracellular] → ADP [cytosol] + Phosphate [cytosol] + L-Methionine [cytosol] + H+ [cytosol] | several | 3.6.3.22 | (peg.2519 and peg.427 and peg.2297) or (peg.723 and peg.427 and peg.2297) or (peg.1195 and peg.427 and peg.2297) or (peg.2519 and peg.2297 and peg.2520 and peg.2297) or (peg.723 and peg.2297 and peg.2520 and peg.2297) or (peg.1195 and peg.2297 and peg.2520 and peg.2297) or (peg.2519 and peg.427 and peg.426) or (peg.723 and peg.427 and peg.426) or (peg.1195 and peg.427 and peg.426) or (peg.2519 and peg.2297 and peg.2520 and peg.426) or (peg.723 and peg.2297 and peg.2520 and peg.426) or (peg.1195 and peg.2297 and peg.2520 and peg.426) | -
rxn05319: H2Ot5 | H2O [cytosol] → H2O [extracellular] | several | - | none (spontaneous) | -
rxn05244: Branched chain amino acid:H+ symporter (Isoleucine) | H+ [extracellular] + L-Isoleucine [extracellular] ⇌ H+ [cytosol] + L-Isoleucine [cytosol] | several | - | (peg.1914) or (peg.1978) or (peg.1272) | -
rxn10285: isotetradecanoyl-UDP-glucosyltransferase (monoglucosyl) | UDP-glucose + 1,2-Diisotetradecanoyl-sn-glycerol ⇌ UDP + Monoglucosyl-1,2 diisotetradecanoylglycerol | cytosol | - | peg.1746 | -
rxn10276: isotetradecanoyl-UDP-glucosyltransferase (diglucosyl) | UDP-glucose + Monoglucosyl-1,2 diisotetradecanoylglycerol ⇌ UDP + Diglucosyl-1,2 diisotetradecanoylglycerol | cytosol | - | peg.1746 | -
rxn10312: isotetradecanoyl-lipoteichoic acid synthesis (n=24), linked, N-acetylglucosamine substituted | 24 UDP-N-acetylglucosamine + Isotetradecanoyllipoteichoic acid (n=24), linked, unsubstituted ⇌ 24 UDP + Isotetradecanoyllipoteichoic acid (n=24), linked, N-acetyl-D-glucosamine | cytosol | 2.7.8.- | peg.2379 | -
rxn05546: Dipeptide transport via ABC system (gly-asn) | H2O [cytosol] + ATP [cytosol] + gly-asn-L [extracellular] → ADP [cytosol] + Phosphate [cytosol] + H+ [cytosol] + gly-asn-L [cytosol] | several | 3.A.1.5.- | peg.1898 | -
rxn00734 | 0.5 O2 + Phosphate + 2 H+ + 2-Oxobutyrate → H2O + CO2 + Propionyl phosphate | cytosol | - | UNIVERSAL | -
rxn03244: (S)-Hydroxydecanoyl-CoA:NAD+ oxidoreductase | NAD + (S)-Hydroxydecanoyl-CoA ⇌ NADH + H+ + 3-Oxodecanoyl-CoA | cytosol | 1.1.1.35 | (peg.1997) or (peg.1864) | -
rxn05251: FACOAL170(anteiso) | ATP + CoA + H+ + fa12 → PPi + AMP + fa12coa | cytosol | 6.2.1.3 | (peg.2433) or (peg.1889) | -
rxn05608: Maltotriose transport via ABC system | H2O [cytosol] + ATP [cytosol] + Amylotriose [extracellular] → ADP [cytosol] + Phosphate [cytosol] + H+ [cytosol] + Amylotriose [cytosol] | several | 3.6.3.18 | peg.1892 and peg.1893 and peg.1947 and peg.2035 | -
rxn00299: GTP 7,8-8,9-dihydrolase | H2O + GTP → Formate + H+ + 7,8-Dihydroneopterin 3'-triphosphate | cytosol | 3.5.4.16 | peg.2441 | -
rxn00371: Formate:NAD+ oxidoreductase | NAD + Formate → NADH + CO2 | cytosol | 1.2.1.2 | peg.2136 | -